Organism: Saccharomyces cerevisiae S288C
Source: YMDB

Reactions of these enzymes among the pathway's metabolites:
1. PA(10:0/14:0) + Hydrogen Ion + Cytidine triphosphate => Pyrophosphate + CDP-DG(10:0/14:0); enzyme: Phosphatidate cytidylyltransferase (CDS1), Phosphatidate cytidylyltransferase, mitochondrial (TAM41)
2. CDP-DG(10:0/14:0) + Glycerol 3-phosphate => PGP(16:0/16:0) + Hydrogen Ion + Cytidine monophosphate; enzyme: CDP-diacylglycerol--glycerol-3-phosphate 3-phosphatidyltransferase (PGS1)
3. PGP(16:0/16:0) + water => phosphate + PG(16:0/16:0); enzyme: Phosphatidylglycerophosphatase GEP4, mitochondrial (GEP4)
4. PG(16:0/16:0) + CDP-DG(15:0/23:1(9Z)) => Cytidine monophosphate + Hydrogen Ion + CL(10:0/14:0/15:0/23:1(9Z)); enzyme: Cardiolipin synthase (CRD1)
5. CL(10:0/14:0/15:0/23:1(9Z)) => 1-MLCL(0:0/16:0/16:0/16:0); enzyme: Cld1p (N1P9W4)
6. 2-MLCL(16:0/16:0/16:0/0:0) => CL(10:0/14:0/15:0/23:1(9Z)); enzyme: Taz1p (N1NWI7)

Proteins:
Probable 1-acyl-sn-glycerol-3-phosphate acyltransferase (SLC1, YDL052C, P33333); Glycerol-3-phosphate O-acyltransferase 1 (GPT1, YBL011W, P32784); Glycerol-3-phosphate O-acyltransferase 2 (GPT2, YKR067W, P36148); Lysophospholipid acyltransferase (ALE1, YOR175C, Q08548); CDP-diacylglycerol--glycerol-3-phosphate 3-phosphatidyltransferase (PGS1, YCL004W, P25578); Phosphatidate cytidylyltransferase (CDS1, YBR029C, P38221); Cardiolipin synthase (CRD1, YDL142C, Q07560); Lipase 5 (TGL5, YOR081C, Q12043); Lipase 4 (TGL4, YKR089C, P36165); Phosphatidylglycerophosphatase GEP4, mitochondrial (GEP4, YHR100C, P38812); Taz1p (N1NWI7); Cld1p (N1P9W4); Mitochondrial distribution and morphology protein 35 (MDM35, YKL053C-A, O60200); Mitochondrial distribution and morphology protein 10 (MDM10, YAL010C, P18409); Maintenance of mitochondrial morphology protein 1 (MMM1, YLL006W, P41800); Mitochondrial distribution and morphology protein 34 (MDM34, YGL219C, P53083); Phosphatidate cytidylyltransferase, mitochondrial (TAM41, YGR046W, P53230); Protein UPS1, mitochondrial (UPS1, YLR193C, Q05776); Lysophosphatidic acid:oleoyl-CoA acyltransferase 1 (LOA1, YPR139C, Q06508); Mitochondrial distribution and morphology protein 12 (MDM12, YOL009C, Q92328)

Metabolites:
Coenzyme A; Glycerol 3-phosphate; Pyrophosphate; LPA(16:0/0:0); Cytidine triphosphate; Palmityl-CoA; Dihydroxyacetone phosphate; Cytidine monophosphate; NADPH; NADP; hexadec-2-enoyl-CoA; palmitoyl-CoA; hydron; water; phosphate; PA(16:0/16:1(9Z)); CL(10:0/14:0/15:0/23:1(9Z)); 1-MLCL(0:0/16:0/16:0/16:0); 2-MLCL(16:0/16:0/16:0/0:0); CDP-DG(10:0/14:0); CDP-DG(15:0/23:1(9Z)); PA(10:0/14:0); PGP(16:0/16:0); PG(16:0/16:0); Glycerone phosphate

Pathway: Cardiolipin Biosynthesis CL(10:0/14:0/15:0/23:1(9Z)) (PW004056)